One subsystem of 1311.625 (emmamglass/ProbioticsAndWomensHealth), a genome-scale metabolic model of Streptococcus agalactiae: 12 reactions and 12 genes.
The model file names no subsystems; reactions are grouped by the subsystem or pathway that their identifiers have in BiGG, VMH, KEGG or MetaCyc, so a group may be only a fragment of its pathway.
Gene identifiers with a prefix, such as sagt:GBSCOH1_1650, appear to be sequence matches in KEGG and can belong to other species.

reaction | equation | compartment | EC | gene rule | PMID
ATP:3-dehydro-L-gulonate 6-phosphotransferase | 3-Dehydro-L-gulonate + ATP <=> 3-keto-L-gulonate-6-phosphate + ADP + H+ | cytosol | 2.7.1.53 | sagt:GBSCOH1_1650 | -
3-dehydro-L-gulonate-6-phosphate carboxy-lyase | 3-keto-L-gulonate-6-phosphate + H+ => CO2 + L-Xylulose 5-phosphate | cytosol | 4.1.1.85 | sag:SAG1812 | -
ATP:L-xylulose 5-phosphotransferase | L-Lyxulose + ATP <=> L-Xylulose 5-phosphate + ADP + H+ | cytosol | 2.7.1.53 | sagt:GBSCOH1_1650 | -
Ribulose Phosphate 3 Epimerase | L-ribulose-5-phosphate <=> L-Xylulose 5-phosphate | cytosol | 5.-.-.-, 5.1.3.1, 5.1.3.22 | sak:SAK_1831 | -
D-Galacturonate aldose-ketose-isomerase | galacturonate <=> D-Tagaturonate | cytosol | 5.3.1.12 | sagt:GBSCOH1_0628 | -
L-ribulose-5-phosphate 4-epimerase | L-ribulose-5-phosphate <=> D-Xylulose5-phosphate | cytosol | 5.1.3.4 | sagi:MSA_19480 | -
GALU | UTP + Glucose-1-phosphate <=> PPi + UDP-glucose | cytosol | 2.7.7.9 | sag:SAG0406 | -
D-xylose:NADP+ 1-oxidoreductase | beta-D-Xylose + NADP <=> D-Xylonolactone + NADPH + H+ | cytosol | 1.1.1.179 | pta:HPL003_12505 or ppy:PPE_00921 | -
D-mannonate hydro-lyase | D-Mannonate => H2O + 2-keto-3-deoxygluconate | cytosol | 4.2.1.8 | sag:SAG0702 | -
2-Dehydro-3-deoxy-D-gluconate:NAD+ 5-oxidoreductase | 2-keto-3-deoxygluconate + NAD <=> 2,5-Diketo-3-deoxy-D-gluconate + NADH + H+ | cytosol | 1.1.1.125, 1.1.1.127 | ssif:AL483_12155 or sde:Sde_1283 | -
beta-D-glucuronoside glucuronosohydrolase | Glucuronide + H2O <=> Alcohol + beta-D-Glucuronic acid | cytosol | 3.2.1.31 | sag:SAG0698 | -
D-glucuronate aldose-ketose-isomerase | beta-D-Glucuronic acid <=> D-Fructuronate | cytosol | 5.3.1.12 | sagt:GBSCOH1_0628 | -

Subsystem: Pentose and glucuronate interconversions